Organism: Bos taurus
Category: Metabolic

## Summary
A triglyceride (TG, triacylglycerol, TAG, or triacylglyceride) is an ester derived from glycerol and three fatty acids. Triglycerides are the main constituents of body fat in humans and other animals, as well as vegetable fat. They are also present in the blood to enable the bidirectional transference of adipose fat and blood glucose from the liver, and are a major component of human skin oils (Wikipedia). De novo biosynthesis of triglycerides is also known as the phosphatidic acid pathway, and it is mainly associated with the liver and adipose tissue. All membrane-localized enzymes are coloured dark green in the image. First, dihydroxyacetone phosphate (or glycerone phosphate) from glycolysis is used by the cytosolic enzyme glycerol-3-phosphate dehydrogenase [NAD(+)] to synthesize sn-glycerol 3-phosphate. Second, the mitochondrial outer membrane enzyme glycerol-3-phosphate acyltransferase esterifies an acyl-group to the sn-1 position of sn-glycerol 3-phosphate to form 1-acyl-sn-glycerol 3-phosphate (lysophosphatidic acid or LPA). The next three steps are localized to the endoplasmic reticulum membrane. The enzyme 1-acyl-sn-glycerol-3-phosphate acyltransferase converts LPA into phosphatidic acid (1,2-diacyl-sn-glycerol 3-phosphate) by esterifying an acyl-group to the sn-2 position of the glycerol backbone. Next, magnesium-dependent phosphatidate phosphatase catalyzes the conversion of phosphatidic acid into diacylglycerol. Last, the enzyme diacylglycerol O-acyltransferase synthesizes triacylglycerol from diacylglycerol and a fatty acyl-CoA.

## Reactions and transport
1. NADH + Dihydroxyacetone phosphate + Hydrogen Ion => NAD + Glycerol 3-phosphate; enzyme: Glycerol-3-phosphate dehydrogenase [NAD(+)], cytoplasmic (GPD1)
2. Tetradecanoyl-CoA + Glycerol 3-phosphate => Coenzyme A + LPA(14:0/0:0); enzyme: Dihydroxyacetone phosphate acyltransferase (GNPAT)
3. Transport: LPA(14:0/0:0) [Mitochondrial Outer Membrane] => LPA(14:0/0:0) [Endoplasmic Reticulum Membrane]
4. Eicosanoyl-CoA + LPA(14:0/0:0) => Coenzyme A + PA(14:0/20:0); enzyme: 1-acyl-sn-glycerol-3-phosphate acyltransferase alpha (AGPAT1)
5. PA(14:0/20:0) + Water => DG(14:0/20:0/0:0) + Phosphate; enzyme: Lipin 1 (LPIN1)
6. Dihomo-gamma-Linolenoyl-CoA + DG(14:0/20:0/0:0) => Coenzyme A + TG(14:0/20:0/20:3(8Z,11Z,14Z)); enzyme: Diacylglycerol O-acyltransferase 1 (DGAT1)

## Linked pathways
Glycolysis via Dihydroxyacetone phosphate

## Proteins
Glycerol-3-phosphate dehydrogenase [NAD(+)], cytoplasmic (GPD1, Q5EA88); Dihydroxyacetone phosphate acyltransferase (GNPAT, A4IF87); Lipin 1 (LPIN1, E1BPE8); Diacylglycerol O-acyltransferase 1 (DGAT1, Q8MK44); 1-acyl-sn-glycerol-3-phosphate acyltransferase alpha (AGPAT1, Q95JH2)

## Metabolites
Coenzyme A; DG(14:0/20:0/0:0); Dihomo-gamma-Linolenoyl-CoA; Dihydroxyacetone phosphate; Eicosanoyl-CoA; Glycerol 3-phosphate; Hydrogen Ion; LPA(14:0/0:0); NAD; NADH; PA(14:0/20:0); Phosphate; TG(14:0/20:0/20:3(8Z,11Z,14Z)); Tetradecanoyl-CoA; Water

Pathway: De Novo Triacylglycerol Biosynthesis TG(14:0/20:0/20:3(8Z,11Z,14Z)) (SMP0072938, PW073954)